Path2Models BMID000000141438: Nicotinate and nicotinamide metabolism
Organism: Rickettsia heilongjiangensis (strain ATCC VR-1524 / 054)
8 reactions and 8 genes.
The model assigns no subsystems; reactions are grouped by the KEGG pathway of their KEGG reaction, so a group may be only a fragment of its pathway. Arrows are two-way because the pipeline did not curate directions.

reaction | equation | compartment | EC | gene rule | PMID
MNXR3385_i: Maleate cis-trans-isomerase | fumarate(2-) ⇌ maleate(2-) | intracellular | 5.2.1.1 | - | -
MNXR3386_i: maleamate amidohydrolase | H2O + maleamate ⇌ maleate(2-) + NH4(+) | intracellular | 3.5.1.107 | - | -
MNXR3811_i: N-formylmaleamic acid amidohydrolase | H2O + N-formylmaleamate ⇌ H(+) + formate + maleamate | intracellular | 3.5.1.106 | - | -
MNXR4551_i: 2,5-dihydroxypyridine:oxygen 5,6-oxidoreductase | H(+) + N-formylmaleamate ⇌ dioxygen + pyridine-2,5-diol | intracellular | 1.13.11.9 | - | -
MNXR61159_i: 6-hydroxy-3-succinoylpyridine hydrolase | 2 H(+) + 2 NADH(2-) + dioxygen + 4-(6-hydroxypyridin-3-yl)-4-oxobutanoate ⇌ 4-oxobutanoate + H2O + 2 NAD(+) + pyridine-2,5-diol | intracellular | 1.14.13.163, 3.7.1.- | - | -
MNXR3759_i: ATP:NAD+ 2'-phosphotransferase | H(+) + NADP(+) + ADP ⇌ ATP + NAD(+) | intracellular | 2.7.1.23 | Rh054_03450 or Rh054_00640 or Rh054_07225 or Rh054_07230 or MetaCyc_GI4V_631_MONOMER | -
MNXR3771_i: NADPH:NAD+ oxidoreductase | NADPH + NAD(+) ⇌ NADH(2-) + NADP(+) | intracellular | 1.6.1.1, 1.6.1.2 | Rh054_00640 or Rh054_07225 or Rh054_07230 or Rh054_03450 or MetaCyc_GI4V_114_MONOMER or MetaCyc_GI4V_1294_MONOMER or MetaCyc_GI4V_1295_MONOMER | -
MNXR3767_i: NADP+ 2'-phosphohydrolase | H2O + NADP(+) ⇌ NAD(+) + phosphate | intracellular | 3.1.3.- | - | -